Bile acid synthesis in Mycobacterium avium subsp paratuberculosis JQ5
Subsystem of AGORA2 Mycobacterium avium subsp paratuberculosis JQ5, a genome-scale metabolic model of Mycobacterium avium subsp paratuberculosis JQ5, version 2.01. It holds 4 reactions and 17 genes.
Reactions are grouped by the subsystem they have in other AGORA2 strains.

reaction | equation | compartment | EC | gene rule | PMID
HMR_1710c: Propanoyl Coenzyme A C-Acyltransferase cytosolic | 3a,7a-Dihydroxy-5b-24-oxocholestanoyl-CoA + CoA => chenodeoxycholoyl coenzyme a + Propanoyl-CoA | cytoplasm | - | GYW_RS0114615 | -
HMR_1737: 24-Hydroxycholesterol 7Alpha-Hydroxylase | H+ + NADPH + O2 + (24S)-24-hydroxycholesterol => H2O + NADP+ + (24S)-7alpha,24-dihydroxycholesterol | cytoplasm | 1.14.13.99 | WP_029245250.1 | -
RE1834C: Palmitoyl Coenzyme A Hydrolase | choloyl-CoA(4-) + H2O => Cholate + CoA + H+ | cytoplasm | - | WP_010949065.1 or GYW_RS0103185 | -
r0739: Alcohol Dehydrogenase Bile Acid Biosynthesis | NAD+ + 5beta-cholestane-3alpha,7alpha,26-triol <=> H+ + NADH + 3alpha,7alpha-dihydroxy-5beta-cholestan-26-al | cytoplasm | - | WP_003875756.1 or GYW_RS0110730 or GYW_RS0118735 or WP_016705601.1 or WP_003873252.1 or WP_033719086.1 or WP_003875290.1 or WP_003874174.1 or WP_016705836.1 or GYW_RS0122720 or GYW_RS0114555 or GYW_RS0111190 or GYW_RS0105370 | -